Thiamine metabolism in Helicobacter pylori Shi112
Subsystem of 1163740.3 (emmamglass/PATHGENN), a genome-scale metabolic model of Helicobacter pylori Shi112. It holds 10 reactions and 10 genes.
The model file names no subsystems; reactions are grouped by the subsystem or pathway that their identifiers have in BiGG, VMH, KEGG or MetaCyc, so a group may be only a fragment of its pathway.
Identifiers like hhp:HPSH112_02760 are KEGG genes, often of other species, which seem to stand in for this genome's matching genes.

1. Hydroxyethylthiazole Kinase (rxn31983_c), EC 2.7.1.50
   4-Methyl-5--2-hydroxyethyl-thiazole + ATP ⇌ 4-Methyl-5--2-phosphoethyl-thiazole + ADP + H+  (cytosol)
   Genes: hhp:HPSH112_02760

2. Tmp-Ppase (rxn29006_c), EC 2.5.1.3
   4-Amino-2-methyl-5-diphosphomethylpyrimidine + H+ + 4-Methyl-5--2-phosphoethyl-thiazole ⇌ PPi + Thiamine phosphate  (cytosol)
   Genes: hhp:HPSH112_02770

3. Rxnqt-4191.D (rxn33098_c), EC 3.1.3.-, 3.1.3.100, 3.1.3.2
   Thiamine phosphate + H2O → Phosphate + H+ + Thiamin  (cytosol)
   Genes: psuu:Psuf_007680 or far:ABE41_002295

4. Thiamine Pyrophosphokinase (rxn32226_c), EC 2.7.6.2
   Thiamin + ATP ⇌ TPP + AMP + H+  (cytosol)
   Genes: hhp:HPSH112_06465 or hpu:HPCU_06595

5. Thiamin Diphosphate Phosphohydrolase (rxn31790_c), EC 3.6.1.15
   H2O + TPP ⇌ Phosphate + H+ + Thiamine phosphate  (cytosol)
   Genes: psuu:Psuf_007680 or far:ABE41_002295

6. ATP:thiamin-phosphate phosphotransferase (rxn38718_c), EC 2.7.4.16
   ATP + Thiamine phosphate → ADP + TPP  (cytosol)
   Genes: vdn:NCTC11831_00854

7. Thiamin Hydrolase (rxn32104_c), EC 3.5.99.2
   Toxopyrimidine + 4-Methyl-5--2-hydroxyethyl-thiazole → H2O + Thiamin  (cytosol)
   Genes: hhp:HPSH112_06455

8. Hydroxymethylpyrimidine Kinase (Phosphorylating) (rxn28046_c), EC 2.7.1.49
   ATP + Toxopyrimidine ⇌ ADP + H+ + 4-Amino-5-phosphomethyl-2-methylpyrimidine  (cytosol)
   Genes: hhp:HPSH112_02765

9. Hydroxymethylpyrimidine Phosphokinase (rxn28109_c), EC 2.7.4.7
   4-Amino-5-phosphomethyl-2-methylpyrimidine + ATP ⇌ ADP + 4-Amino-2-methyl-5-diphosphomethylpyrimidine  (cytosol)
   Genes: hhp:HPSH112_02765

10. 1-Deoxy-D-Xylulose-5-Phosphate Synthase (rxn27845_c), EC 2.2.1.7
   Pyruvate + H+ + Glyceraldehyde3-phosphate → CO2 + 1-deoxy-D-xylulose5-phosphate  (cytosol)
   Genes: hhp:HPSH112_02025